Inorganic Ion Transport and Metabolism in Colwellia psychrerythraea 34H
Subsystem of KBase model GCF_000012325.1, a genome-scale metabolic model of Colwellia psychrerythraea 34H. It holds 7 reactions and 9 genes.
The model file names no subsystems; reactions are grouped by the subsystem or pathway that their identifiers have in BiGG, VMH, KEGG or MetaCyc, so a group may be only a fragment of its pathway.

reaction | equation | compartment | EC | gene rule | PMID
nitrite transport in via proton symport, reversible | H+ [extracellular space] + Nitrite [extracellular space] <=> H+ [cytosol] + Nitrite [cytosol] | several | - | CPS_RS22280 | -
Cadmium-translocating P-type ATPase | H2O [cytosol] + ATP [cytosol] + Cd2+ [cytosol] => ADP [cytosol] + Phosphate [cytosol] + H+ [cytosol] + Cd2+ [extracellular space] | several | 3.6.3.3, 3.6.3.46, 3.A.3.-.- | CPS_RS03720 and CPS_RS08495 | -
iron (II) transport via ABC system | H2O [cytosol] + ATP [cytosol] + Fe2+ [extracellular space] => ADP [cytosol] + Phosphate [cytosol] + H+ [cytosol] + Fe2+ [cytosol] | several | - | CPS_RS02890 | -
phosphate-transporting ATPase | H2O [cytosol] + ATP [cytosol] + Phosphate [extracellular space] <=> ADP [cytosol] + 2 Phosphate [cytosol] + H+ [cytosol] | several | 3.6.3.27, 3.A.1.7.-, 7.3.2.1 | CPS_RS16290 and CPS_RS16285 and CPS_RS05395 and CPS_RS16280 | -
sulfate-transporting ATPase | H2O [cytosol] + ATP [cytosol] + Sulfate [extracellular space] => ADP [cytosol] + Phosphate [cytosol] + Sulfate [cytosol] + H+ [cytosol] | several | 3.6.3.25 | CPS_RS15485 | -
ATP phosphohydrolase (ferric-ion-transporting) | H2O [cytosol] + ATP [cytosol] + fe3 [extracellular space] => ADP [cytosol] + Phosphate [cytosol] + H+ [cytosol] + fe3 [cytosol] | several | 3.6.3.30, 7.2.2.e | - | -
Mercury (Hg+2) ABC transporter | H2O [cytosol] + ATP [cytosol] + Hg2+ [cytosol] => ADP [cytosol] + Phosphate [cytosol] + H+ [cytosol] + Hg2+ [extracellular space] | several | - | CPS_RS03720 and CPS_RS08495 | -

Genes: CPS_RS22280, CPS_RS03720, CPS_RS08495, CPS_RS02890, CPS_RS16290, CPS_RS16285, CPS_RS05395, CPS_RS16280, CPS_RS15485